Pantothenate and CoA biosynthesis in Treponema pallidum subsp. pertenue (strain CDC2)
Subsystem of Path2Models BMID000000141171, a genome-scale metabolic model of Treponema pallidum subsp. pertenue (strain CDC2). It holds 7 reactions and 4 genes.
The model assigns no subsystems; reactions are grouped by the KEGG pathway of their KEGG reaction, so a group may be only a fragment of its pathway. Arrows are two-way because the pipeline did not curate directions.

1. ATP:dephospho-CoA 3'-phosphotransferase (MNXR1772_i), EC 2.7.1.24
   H(+) + CoA + ADP <-> ATP + 3'-dephospho-CoA(2-)  (intracellular)
   Genes: TPECDC2_0296

2. ATP:pantetheine-4'-phosphate adenylyltransferase (MNXR4514_i), EC 2.7.7.3
   H(+) + ATP + D-pantetheine 4'-phosphate <-> diphosphate(3-) + 3'-dephospho-CoA(2-)  (intracellular)
   Genes: TPECDC2_0283

3. Dephospho-CoA nucleotidohydrolase (MNXR1773_i), EC 3.6.1.9
   H2O + 3'-dephospho-CoA(2-) <-> 2 H(+) + AMP + D-pantetheine 4'-phosphate  (intracellular)
   Genes: TPECDC2_0283

4. ATP:pantothenate 4'-phosphotransferase (MNXR5843_i), EC 2.7.1.33, 2.7.1.34
   H(+) + D-pantetheine 4'-phosphate + ADP <-> pantetheine + ATP  (intracellular)
   Genes: TPECDC2_0431

5. CoA:apo-[acyl-carrier-protein] pantetheinephosphotransferase (MNXR35618_i), EC 2.7.8.-, 2.7.8.7
   CoA + apo-[acyl-carrier protein] <-> adenosine 3',5'-bisphosphate + holo-[acyl-carrier protein]  (intracellular)
   Genes: TPECDC2_0828

6. ATP:pantothenate 4'-phosphotransferase (MNXR15661_i), EC 2.7.1.33
   H(+) + N-[(R)-4-phosphonatopantothenoyl]-L-cysteinate + ADP <-> ATP + N-[(R)-pantothenoyl]-L-cysteinate  (intracellular)
   Genes: TPECDC2_0431

7. ATP:pantothenate 4'-phosphotransferase (MNXR4362_i), EC 2.7.1.33
   H(+) + (R)-4'-phosphopantothenate + ADP <-> ATP + (R)-pantothenate  (intracellular)
   Genes: TPECDC2_0431

Genes: TPECDC2_0296, TPECDC2_0828, TPECDC2_0431, TPECDC2_0283